One subsystem of Lahtvee2016 - Automatically generated model for S. cerevisiae - osmo200_2 (BioModels MODEL1511100010), a genome-scale metabolic model of Saccharomyces cerevisiae: 9 reactions.

reaction | equation | compartment | EC | gene rule | PMID
ATP phosphoribosyltransferase | ATP + 5-phospho-alpha-D-ribose 1-diphosphate => 1-(5-phospho-D-ribosyl)-ATP + diphosphate | cytosol | 2.4.2.17 | - | -
Phosphoribosyl-ATP pyrophosphohydrolase | 1-(5-phospho-D-ribosyl)-ATP + H2O => phosphoribosyl-AMP + diphosphate | cytosol | 3.6.1.31 | - | -
Phosphoribosyl-AMP cyclohydrolase | phosphoribosyl-AMP + H2O => 1-(5-phospho-D-ribosyl)-5-[(5-phospho-D-ribosylamino)methylideneamino]imidazole-4-carboxamide | cytosol | 3.5.4.19 | - | -
1-(5-phosphoribosyl)-5-[(5-phosphoribosylamino)methylideneamino] imidazole-4-carboxamide isomerase | 1-(5-phospho-D-ribosyl)-5-[(5-phospho-D-ribosylamino)methylideneamino]imidazole-4-carboxamide => 5-[(5-phospho-1-deoxy-D-ribulos-1-ylamino)methylideneamino]-1-(5-phospho-D-ribosyl)imidazole-4-carboxamide | cytosol | 5.3.1.16 | - | -
Imidazole glycerol phosphate synthase hisHF | 5-[(5-phospho-1-deoxy-D-ribulos-1-ylamino)methylideneamino]-1-(5-phospho-D-ribosyl)imidazole-4-carboxamide + L-glutamine => L-glutamate + D-erythro-1-(imidazol-4-yl)glycerol 3-phosphate + 5-amino-1-(5-phospho-D-ribosyl)imidazole-4-carboxamide | cytosol | 2.4.2.- | - | -
Imidazoleglycerol-phosphate dehydratase | D-erythro-1-(imidazol-4-yl)glycerol 3-phosphate => 3-(imidazol-4-yl)-2-oxopropyl phosphate + H2O | cytosol | 4.2.1.19 | - | -
Histidinol-phosphate aminotransferase | L-glutamate + 3-(imidazol-4-yl)-2-oxopropyl phosphate => 2-oxoglutarate + L-histidinol phosphate | cytosol | 2.6.1.9 | - | -
Histidinol-phosphatase | L-histidinol phosphate + H2O => L-histidinol + phosphate | cytosol | 3.1.3.15 | - | -
Histidinol dehydrogenase | 2 NAD(+) + L-histidinol + H2O => 2 NADH + L-histidine | cytosol | 1.1.1.23 | - | -

Subsystem: Histidine metabolism